Lysine biosynthesis in an organism or community that the file does not name
Subsystem of bin59.fa_assembly.RAST.mdl (vicru93/Community-scale-metabolic-modelling-in-AD), a genome-scale metabolic model of an organism or community that the file does not name. It holds 6 reactions and 4 genes.
The model file names no subsystems; reactions are grouped by the subsystem or pathway that their identifiers have in BiGG, VMH, KEGG or MetaCyc, so a group may be only a fragment of its pathway.

reaction | equation | compartment | EC | gene rule | PMID
rxn03012 | L-2-Amino-6-oxopimelate → H2O + H+ + tetrahydrodipicolinate | cytosol | 3.5.99.- | - | -
Succinyl-CoA:2,3,4,5-tetrahydropyridine-2,6-dicarboxylate N-succinyltransferase | H2O + Succinyl-CoA + tetrahydrodipicolinate → CoA + N-Succinyl-L-2-amino-6-oxopimelate | cytosol | 2.3.1.117 | bin59.fa_assembly.RAST.CDS.321 and bin59.fa_assembly.RAST.CDS.321_mRNA | -
UDP-N-acetylmuramoyl-L-alanyl-D-glutamate:(L)-meso-2,6-diaminoheptanedioate gamma-ligase (ADP-forming) | UDP-N-acetylmuramoyl-L-alanyl-D-glutamate + ATP + meso-2,6-Diaminopimelate → ADP + Phosphate + H+ + UDP-N-acetylmuramoyl-L-alanyl-D-gamma-glutamyl-meso-2-6-diaminopimelate | cytosol | 6.3.2.13 | - | -
UDP-N-acetylmuramoyl-L-alanyl-D-glutamyl-meso-2,6-diaminoheptanedioate:D-alanyl-D-alanine ligase(ADP-forming) | ATP + Ala-Ala + UDP-N-acetylmuramoyl-L-alanyl-D-gamma-glutamyl-meso-2-6-diaminopimelate → ADP + Phosphate + H+ + UDP-N-acetylmuramoyl-L-alanyl-D-glutamyl-6-carboxy-L-lysyl-D-alanyl- D-alanine | cytosol | 6.3.2.15, 6.3.2.10 | bin59.fa_assembly.RAST.CDS.60 and bin59.fa_assembly.RAST.CDS.60_mRNA | -
meso-2,6-diaminoheptanedioate carboxy-lyase (L-lysine-forming) | H+ + meso-2,6-Diaminopimelate → CO2 + L-Lysine | cytosol | 4.1.1.20 | - | -
2,3,4,5-Tetrahydrodipicolinate:NADP+ oxidoreductase | NADPH + H+ + Dihydrodipicolinate → NADP + tetrahydrodipicolinate | cytosol | 1.3.1.26 | - | -

Genes: bin59.fa_assembly.RAST.CDS.60, bin59.fa_assembly.RAST.CDS.60_mRNA, bin59.fa_assembly.RAST.CDS.321, bin59.fa_assembly.RAST.CDS.321_mRNA